allOutput (diCenzo-GC/S_meliloti_pSymA_swapping): Carotenoid biosynthesis
Organism: an organism or community that the file does not name
3 reactions and 1 gene.
The model file names no subsystems; reactions are grouped by the subsystem or pathway that their identifiers have in BiGG, VMH, KEGG or MetaCyc, so a group may be only a fragment of its pathway.

- 2 Geranylgeranyl diphosphate → PPi + Prephytoene diphosphate in the cytosol. Geranylgeranyl-diphosphate:geranylgeranyl-diphosphate (EC 2.5.1.32, 2.5.1.99), encoded by smc02055 or (smc02055).
- Prephytoene diphosphate → PPi + 15-cis-Phytoene in the cytosol. prephytoene diphosphate:geranylgeranyl-diphosphate (EC 2.5.1.32), encoded by smc02055 or (smc02055).
- Prephytoene diphosphate → PPi + Phytoene in the cytosol. prephytoene diphosphate:geranylgeranyl-diphosphate (EC 2.5.1.32), encoded by smc02055 or (smc02055).